Ax_model_Jan_17_2025 (sDiegoMart/coralme): Pyruvate Metabolism
Organism: Achromobacter
10 reactions and 15 genes.

1. Acetyl-CoA synthetase, EC 6.2.1.1
   Acetate + ATP + Coenzyme A → Acetyl-CoA + Diphosphate + AMP  (cytosol)
   Genes: 222.273.peg.1435 or 222.273.peg.1467 or 222.273.peg.1541 or 222.273.peg.2343

2. Acetaldehyde dehydrogenase (acetylating), EC 1.2.1.10
   Nicotinamide adenine dinucleotide + Coenzyme A + Acetaldehyde ⇌ H+ + Acetyl-CoA + Nicotinamide adenine dinucleotide - reduced  (cytosol)
   Genes: 222.273.peg.6042

3. Phosphotransacetylase, EC 2.3.1.8
   Acetyl-CoA + Phosphate ⇌ Acetyl phosphate + Coenzyme A  (cytosol)
   Genes: 222.273.peg.1490 or 222.273.peg.5080 or 222.273.peg.4920 or 222.273.peg.1490 or 222.273.peg.5080 or 222.273.peg.4920

4. Acetate kinase, EC 2.7.2.1, 2.7.2.15
   Acetate + ATP ⇌ Acetyl phosphate + ADP  (cytosol)
   Genes: 222.273.peg.4907 or 222.273.peg.4908

5. Pyruvate synthase
   2 Flavodoxin semi oxidized + Pyruvate + Coenzyme A ⇌ 2 Flavodoxin reduced + H+ + Acetyl-CoA + CO2  (cytosol)

6. Alcohol dehydrogenase (ethanol), EC 1.1.1.1, 1.1.1.71
   Nicotinamide adenine dinucleotide + Ethanol ⇌ H+ + Nicotinamide adenine dinucleotide - reduced + Acetaldehyde  (cytosol)
   Genes: 222.273.peg.6042 or 222.273.peg.4820 or 222.273.peg.3134

7. Oxaloacetate decarboxylase, EC 1.1.1.38, 1.1.1.40, 4.1.1.3
   H+ + Oxaloacetate → Pyruvate + CO2  (cytosol)
   Genes: 222.273.peg.4686

8. Pyruvate formate lyase, EC 2.3.1.54
   Pyruvate + Coenzyme A → Acetyl-CoA + Formate  (cytosol)

9. Formate-hydrogen lyase
   H+ + Formate → Hydrogen + CO2  (cytosol)
   Genes: 222.273.peg.1325 Closed in the default model.

10. D-lactate dehydrogenase, EC 1.1.1.28
   Nicotinamide adenine dinucleotide + D-Lactate ⇌ H+ + Pyruvate + Nicotinamide adenine dinucleotide - reduced  (cytosol)
   Genes: 222.273.peg.2355